Transport, Inner Membrane in Dialister succinatiphilus YIT 11850
Subsystem of EMBL GEMs Dialister succinatiphilus YIT 11850, a genome-scale metabolic model of Dialister succinatiphilus YIT 11850. It holds 95 reactions and 33 genes.
The model file names no subsystems; reactions are grouped by the subsystem or pathway that their identifiers have in BiGG, VMH, KEGG or MetaCyc, so a group may be only a fragment of its pathway.

reaction | equation | compartment | EC | gene rule | PMID
12DGR120tipp: 1,2 diacylglycerol transport via flipping (periplasm to cytoplasm, n-C12:0) | 1,2-Diacyl-sn-glycerol (didodecanoyl, n-C12:0) [periplasm] => 1,2-Diacyl-sn-glycerol (didodecanoyl, n-C12:0) [cytosol] | several | - | - | -
12DGR140tipp: 1,2 diacylglycerol transport via flipping (periplasm to cytoplasm, n-C14:0) | 1,2-Diacyl-sn-glycerol (ditetradecanoyl, n-C14:0) [periplasm] => 1,2-Diacyl-sn-glycerol (ditetradecanoyl, n-C14:0) [cytosol] | several | - | - | -
12DGR160tipp: 1,2 diacylglycerol transport via flipping (periplasm to cytoplasm, n-C16:0) | 1,2-Diacyl-sn-glycerol (dihexadecanoyl, n-C16:0) [periplasm] => 1,2-Diacyl-sn-glycerol (dihexadecanoyl, n-C16:0) [cytosol] | several | - | - | -
12DGR161tipp: 1,2 diacylglycerol transport via flipping (periplasm to cytoplasm, n-C16:1) | 1,2-Diacyl-sn-glycerol (dihexadec-9-enoyl, n-C16:1) [periplasm] => 1,2-Diacyl-sn-glycerol (dihexadec-9-enoyl, n-C16:1) [cytosol] | several | - | - | -
12DGR180tipp: 1,2 diacylglycerol transport via flipping (periplasm to cytoplasm, n-C18:0) | 1,2-Diacyl-sn-glycerol (dioctadecanoyl, n-C18:0) [periplasm] => 1,2-Diacyl-sn-glycerol (dioctadecanoyl, n-C18:0) [cytosol] | several | - | - | -
12DGR181tipp: 1,2 diacylglycerol transport via flipping (periplasm to cytoplasm, n-C18:1) | 1,2-Diacyl-sn-glycerol (dioctadec-11-enoyl, n-C18:1) [periplasm] => 1,2-Diacyl-sn-glycerol (dioctadec-11-enoyl, n-C18:1) [cytosol] | several | - | - | -
2AGPA161tipp: 2-Acyl-sn-glycero-3-phosphatidate (n-C16:1) transporter via facilitated diffusion (periplasm) | 2-hexadec-9-enoyl-sn-glycerol 3-phosphate [periplasm] => 2-hexadec-9-enoyl-sn-glycerol 3-phosphate [cytosol] | several | - | - | -
2AGPE141tipp: 2-Acyl-sn-glycero-3-phosphoethanolamine (n-C14:1) transporter via facilitated diffusion (periplasm) | 2-Acyl-sn-glycero-3-phosphoethanolamine (n-C14:1) [periplasm] => 2-Acyl-sn-glycero-3-phosphoethanolamine (n-C14:1) [cytosol] | several | - | - | -
2AGPE160tipp: 2-Acyl-sn-glycero-3-phosphoethanolamine (n-C16:0) transporter via facilitated diffusion (periplasm) | 2-Acyl-sn-glycero-3-phosphoethanolamine (n-C16:0) [periplasm] => 2-Acyl-sn-glycero-3-phosphoethanolamine (n-C16:0) [cytosol] | several | - | - | -
2AGPE180tipp: 2-Acyl-sn-glycero-3-phosphoethanolamine (n-C18:0) transporter via facilitated diffusion (periplasm) | 2-Acyl-sn-glycero-3-phosphoethanolamine (n-C18:0) [periplasm] => 2-Acyl-sn-glycero-3-phosphoethanolamine (n-C18:0) [cytosol] | several | - | - | -
2AGPG120tipp: 2-Acyl-sn-glycero-3-phosphoglycerol (n-C12:0) transporter via facilitated diffusion (periplasm) | 2-Acyl-sn-glycero-3-phosphoglycerol (n-C12:0) [periplasm] => 2-Acyl-sn-glycero-3-phosphoglycerol (n-C12:0) [cytosol] | several | - | - | -
2AGPG140tipp: 2-Acyl-sn-glycero-3-phosphoglycerol (n-C14:0) transporter via facilitated diffusion (periplasm) | 2-Acyl-sn-glycero-3-phosphoglycerol (n-C14:0) [periplasm] => 2-Acyl-sn-glycero-3-phosphoglycerol (n-C14:0) [cytosol] | several | - | - | -
2AGPG181tipp: 2-Acyl-sn-glycero-3-phosphoglycerol (n-C18:1) transporter via facilitated diffusion (periplasm) | 2-Acyl-sn-glycero-3-phosphoglycerol (n-C18:1) [periplasm] => 2-Acyl-sn-glycero-3-phosphoglycerol (n-C18:1) [cytosol] | several | - | - | -
2OBUTt2ipp: 2-oxobutanoate transport out via proton symport (periplasm) | 2-Oxobutanoate [cytosol] + H+ [cytosol] => H+ [periplasm] + 2-Oxobutanoate [periplasm] | several | - | - | -
ADEt2rpp: Adenine transport via proton symport (reversible) (periplasm) | Adenine [periplasm] + H+ [periplasm] <=> Adenine [cytosol] + H+ [cytosol] | several | - | WP_008860268.1 | -
ALAALAabcpp: D-alanyl-D-alanine (DalaDala) transport via ABC system (periplasm) | ATP [cytosol] + H2O [cytosol] + D-Alanyl-D-alanine [periplasm] => ADP [cytosol] + D-Alanyl-D-alanine [cytosol] + H+ [cytosol] + Phosphate [cytosol] | several | - | WP_008859661.1 and WP_008859662.1 and WP_008859663.1 and WP_008859664.1 and WP_008859665.1 | -
ARBTNabcpp: Aerobactin transport via ABC system (periplasm) | ATP [cytosol] + H2O [cytosol] + Aerobactin [periplasm] => ADP [cytosol] + Aerobactin [cytosol] + H+ [cytosol] + Phosphate [cytosol] | several | - | - | -
ARGabcpp: L-arginine transport via ABC system (periplasm) | ATP [cytosol] + H2O [cytosol] + L-Arginine [periplasm] => ADP [cytosol] + L-Arginine [cytosol] + H+ [cytosol] + Phosphate [cytosol] | several | 3.6.3.21 | NW747_RS08450 and NW747_RS08455 | -
ASNabcpp: L-asparagine transport via ABC system (periplasm) | ATP [cytosol] + H2O [cytosol] + L-Asparagine [periplasm] => ADP [cytosol] + L-Asparagine [cytosol] + H+ [cytosol] + Phosphate [cytosol] | several | - | - | -
ASNt2rpp: L-asparagine reversible transport via proton symport (periplasm) | L-Asparagine [periplasm] + H+ [periplasm] <=> L-Asparagine [cytosol] + H+ [cytosol] | several | - | - | -
ASPt2_3pp: L-asparate transport via proton symport (3 H) (periplasm) | L-Aspartate [periplasm] + 3 H+ [periplasm] => L-Aspartate [cytosol] + 3 H+ [cytosol] | several | - | WP_008859635.1 | -
ASPt2pp: L-aspartate transport in via proton symport (periplasm) | L-Aspartate [periplasm] + H+ [periplasm] => L-Aspartate [cytosol] + H+ [cytosol] | several | - | NW747_RS03600 | -
DARBt3ipp: D-arabinose transport via proton antiport (periplasm) | H+ [periplasm] + D Arabinose [cytosol] => H+ [cytosol] + D Arabinose [periplasm] | several | - | WP_008859831.1 | -
FEENTER2tpp: Enterochelin transport2 via ABC system periplasm | ATP [cytosol] + Enterochelin [cytosol] + H2O [cytosol] => ADP [cytosol] + H+ [cytosol] + Phosphate [cytosol] + Enterochelin [periplasm] | several | - | WP_008859714.1 | -
FUMt2_3pp: Fumarate transport via proton symport (3 H) (periplasm) | Fumarate [periplasm] + 3 H+ [periplasm] => Fumarate [cytosol] + 3 H+ [cytosol] | several | - | WP_008859635.1 | -
SUCFUMtpp: Succinate:fumarate antiporter (periplasm) | Succinate [cytosol] + Fumarate [periplasm] <=> Fumarate [cytosol] + Succinate [periplasm] | several | - | WP_008859635.1 | -
SUCCt2_3pp: Succintate transport via proton symport (3 H) (periplasm) | 3 H+ [periplasm] + Succinate [periplasm] => 3 H+ [cytosol] + Succinate [cytosol] | several | - | WP_008859635.1 | -
CITt7pp: Citrate transport via succinate antiport (periplasm) | Succinate [cytosol] + Citrate [periplasm] => Citrate [cytosol] + Succinate [periplasm] | several | - | WP_008860074.1 | -
CITt3pp: Citrate transport out via proton antiport (periplasm) | Citrate [cytosol] + H+ [periplasm] => H+ [cytosol] + Citrate [periplasm] | several | - | - | -
GALabcpp: D-galactose transport via ABC system (periplasm) | ATP [cytosol] + H2O [cytosol] + D-Galactose [periplasm] => ADP [cytosol] + D-Galactose [cytosol] + H+ [cytosol] + Phosphate [cytosol] | several | 3.6.3.17 | - | -
GLCptspp: D-glucose transport via PEP:Pyr PTS (periplasm) | Phosphoenolpyruvate [cytosol] + D-Glucose [periplasm] => D-Glucose 6-phosphate [cytosol] + Pyruvate [cytosol] | several | - | - | -
GLNabcpp: L-glutamine transport via ABC system (periplasm) | ATP [cytosol] + H2O [cytosol] + L-Glutamine [periplasm] => ADP [cytosol] + L-Glutamine [cytosol] + H+ [cytosol] + Phosphate [cytosol] | several | 3.6.3.21 | (NW747_RS08450 and NW747_RS08455) or (NW747_RS06190 and NW747_RS08455 and WP_040379788.1) or (NW747_RS08450 and NW747_RS08455 and WP_008860569.1) | -
GLUt2rpp: L-glutamate transport via proton symport, reversible (periplasm) | L-Glutamate [periplasm] + H+ [periplasm] <=> L-Glutamate [cytosol] + H+ [cytosol] | several | - | NW747_RS03600 | -
GLUt4pp: Na+/glutamate symport (periplasm) | L-Glutamate [periplasm] + Sodium [periplasm] => L-Glutamate [cytosol] + Sodium [cytosol] | several | - | WP_008859719.1 | -
GLYCtpp: Glycerol transport via channel (periplasm) | Glycerol [cytosol] <=> Glycerol [periplasm] | several | - | none (spontaneous) | -
GUAt2pp: Guanine transport in via proton symport (periplasm) | Guanine [periplasm] + H+ [periplasm] => Guanine [cytosol] + H+ [cytosol] | several | - | WP_008860268.1 | -
H2Otpp: H2O transport via diffusion (periplasm) | H2O [periplasm] <=> H2O [cytosol] | several | - | none (spontaneous) | -
HISabcpp: L-histidine transport via ABC system (periplasm) | ATP [cytosol] + H2O [cytosol] + L-Histidine [periplasm] => ADP [cytosol] + H+ [cytosol] + L-Histidine [cytosol] + Phosphate [cytosol] | several | 3.6.3.21 | NW747_RS08450 and NW747_RS08455 | -
HISt2rpp: L-histidine reversible transport via proton symport (periplasm) | H+ [periplasm] + L-Histidine [periplasm] <=> H+ [cytosol] + L-Histidine [cytosol] | several | - | - | -
HXANt2pp: Hypoxanthine transport in via proton symport (periplasm) | H+ [periplasm] + Hypoxanthine [periplasm] => H+ [cytosol] + Hypoxanthine [cytosol] | several | - | WP_008860268.1 | -
INDOLEt2pp: Indole transport via proton symport, irreversible (periplasm) | H+ [cytosol] + Indole [cytosol] => H+ [periplasm] + Indole [periplasm] | several | - | WP_008858646.1 or (WP_008858646.1 and WP_008859351.1) or (WP_008859351.1 and NW747_RS07125) | -
K2L4Aabcpp: KDO(2)-lipid IV A transport via ABC system (periplasm) | ATP [cytosol] + H2O [cytosol] + KDO(2)-lipid IV(A) [cytosol] => ADP [cytosol] + H+ [cytosol] + Phosphate [cytosol] + KDO(2)-lipid IV(A) [periplasm] | several | - | WP_008858831.1 or WP_008858855.1 or WP_008860450.1 | -
LYSabcpp: L-lysine transport via ABC system (periplasm) | ATP [cytosol] + H2O [cytosol] + L-Lysine [periplasm] => ADP [cytosol] + H+ [cytosol] + L-Lysine [cytosol] + Phosphate [cytosol] | several | 3.6.3.21 | NW747_RS08450 and NW747_RS08455 | -
MALt2_3pp: Malate transport via proton symport (3 H) (periplasm) | 3 H+ [periplasm] + L-Malate [periplasm] => 3 H+ [cytosol] + L-Malate [cytosol] | several | - | WP_008859635.1 | -
MELIBt3ipp: Melibiose transport in via antiport (periplasm) | Melibiose [cytosol] + H+ [periplasm] => H+ [cytosol] + Melibiose [periplasm] | several | - | WP_008859831.1 | -
PA120abcpp: Phosphatidate transport via ABC system (n-C12:0, periplasm) | ATP [cytosol] + H2O [cytosol] + 1,2-didodecanoyl-sn-glycerol 3-phosphate [cytosol] => ADP [cytosol] + H+ [cytosol] + Phosphate [cytosol] + 1,2-didodecanoyl-sn-glycerol 3-phosphate [periplasm] | several | - | WP_008858831.1 or WP_008858855.1 or WP_008860450.1 | -
PA140abcpp: Phosphatidate transport via ABC system (n-C14:0, periplasm) | ATP [cytosol] + H2O [cytosol] + 1,2-ditetradecanoyl-sn-glycerol 3-phosphate [cytosol] => ADP [cytosol] + H+ [cytosol] + Phosphate [cytosol] + 1,2-ditetradecanoyl-sn-glycerol 3-phosphate [periplasm] | several | - | WP_008858831.1 or WP_008858855.1 or WP_008860450.1 | -
PA141abcpp: Phosphatidate transport via ABC system (n-C14:1, periplasm) | ATP [cytosol] + H2O [cytosol] + 1,2-ditetradec-7-enoyl-sn-glycerol 3-phosphate [cytosol] => ADP [cytosol] + H+ [cytosol] + Phosphate [cytosol] + 1,2-ditetradec-7-enoyl-sn-glycerol 3-phosphate [periplasm] | several | - | WP_008858831.1 or WP_008858855.1 or WP_008860450.1 | -
PA160abcpp: Phosphatidate transport via ABC system (n-C16:0, periplasm) | ATP [cytosol] + H2O [cytosol] + 1,2-dihexadecanoyl-sn-glycerol 3-phosphate [cytosol] => ADP [cytosol] + H+ [cytosol] + Phosphate [cytosol] + 1,2-dihexadecanoyl-sn-glycerol 3-phosphate [periplasm] | several | - | WP_008858831.1 or WP_008858855.1 or WP_008860450.1 | -
PA161abcpp: Phosphatidate transport via ABC system (n-C16:1, periplasm) | ATP [cytosol] + H2O [cytosol] + 1,2-dihexadec-9-enoyl-sn-glycerol 3-phosphate [cytosol] => ADP [cytosol] + H+ [cytosol] + Phosphate [cytosol] + 1,2-dihexadec-9-enoyl-sn-glycerol 3-phosphate [periplasm] | several | - | WP_008858831.1 or WP_008858855.1 or WP_008860450.1 | -
PA180abcpp: Phosphatidate transport via ABC system (n-C18:0, periplasm) | ATP [cytosol] + H2O [cytosol] + 1,2-dioctadecanoyl-sn-glycerol 3-phosphate [cytosol] => ADP [cytosol] + H+ [cytosol] + Phosphate [cytosol] + 1,2-dioctadecanoyl-sn-glycerol 3-phosphate [periplasm] | several | - | WP_008858831.1 or WP_008858855.1 or WP_008860450.1 | -
PA181abcpp: Phosphatidate transport via ABC system (n-C18:1, periplasm) | ATP [cytosol] + H2O [cytosol] + 1,2-dioctadec-11-enoyl-sn-glycerol 3-phosphate [cytosol] => ADP [cytosol] + H+ [cytosol] + Phosphate [cytosol] + 1,2-dioctadec-11-enoyl-sn-glycerol 3-phosphate [periplasm] | several | - | WP_008858831.1 or WP_008858855.1 or WP_008860450.1 | -
PE120abcpp: Phosphatidylethanolamine transport via ABC system (n-C12:0, periplasm) | ATP [cytosol] + H2O [cytosol] + Phosphatidylethanolamine (didodecanoyl, n-C12:0) [cytosol] => ADP [cytosol] + H+ [cytosol] + Phosphate [cytosol] + Phosphatidylethanolamine (didodecanoyl, n-C12:0) [periplasm] | several | - | WP_008858831.1 or WP_008858855.1 or WP_008860450.1 | -
PE140abcpp: Phosphatidylethanolamine transport via ABC system (n-C14:0, periplasm) | ATP [cytosol] + H2O [cytosol] + Phosphatidylethanolamine (ditetradecanoyl, n-C14:0) [cytosol] => ADP [cytosol] + H+ [cytosol] + Phosphate [cytosol] + Phosphatidylethanolamine (ditetradecanoyl, n-C14:0) [periplasm] | several | - | WP_008858831.1 or WP_008858855.1 or WP_008860450.1 | -
PE141abcpp: Phosphatidylethanolamine transport via ABC system (n-C14:1, periplasm) | ATP [cytosol] + H2O [cytosol] + Phosphatidylethanolamine (ditetradec-7-enoyl, n-C14:1) [cytosol] => ADP [cytosol] + H+ [cytosol] + Phosphate [cytosol] + Phosphatidylethanolamine (ditetradec-7-enoyl, n-C14:1) [periplasm] | several | - | WP_008858831.1 or WP_008858855.1 or WP_008860450.1 | -
PE160abcpp: Phosphatidylethanolamine transport via ABC system (n-C16:0, periplasm) | ATP [cytosol] + H2O [cytosol] + Phosphatidylethanolamine (dihexadecanoyl, n-C16:0) [cytosol] => ADP [cytosol] + H+ [cytosol] + Phosphate [cytosol] + Phosphatidylethanolamine (dihexadecanoyl, n-C16:0) [periplasm] | several | - | WP_008858831.1 or WP_008858855.1 or WP_008860450.1 | -
PE161abcpp: Phosphatidylethanolamine transport via ABC system (n-C16:1, periplasm) | ATP [cytosol] + H2O [cytosol] + Phosphatidylethanolamine (dihexadec-9enoyl, n-C16:1) [cytosol] => ADP [cytosol] + H+ [cytosol] + Phosphate [cytosol] + Phosphatidylethanolamine (dihexadec-9enoyl, n-C16:1) [periplasm] | several | - | WP_008858831.1 or WP_008858855.1 or WP_008860450.1 | -
PE180abcpp: Phosphatidylethanolamine transport via ABC system (n-C18:0, periplasm) | ATP [cytosol] + H2O [cytosol] + Phosphatidylethanolamine (dioctadecanoyl, n-C18:0) [cytosol] => ADP [cytosol] + H+ [cytosol] + Phosphate [cytosol] + Phosphatidylethanolamine (dioctadecanoyl, n-C18:0) [periplasm] | several | - | WP_008858831.1 or WP_008858855.1 or WP_008860450.1 | -
PE181abcpp: Phosphatidylethanolamine transport via ABC system (n-C18:1, periplasm) | ATP [cytosol] + H2O [cytosol] + Phosphatidylethanolamine (dioctadec-11-enoyl, n-C18:1) [cytosol] => ADP [cytosol] + H+ [cytosol] + Phosphate [cytosol] + Phosphatidylethanolamine (dioctadec-11-enoyl, n-C18:1) [periplasm] | several | - | WP_008858831.1 or WP_008858855.1 or WP_008860450.1 | -
PG120abcpp: Phosphatidylglycerol transport via ABC system (n-C12:0, periplasm) | ATP [cytosol] + H2O [cytosol] + Phosphatidylglycerol (didodecanoyl, n-C12:0) [cytosol] => ADP [cytosol] + H+ [cytosol] + Phosphate [cytosol] + Phosphatidylglycerol (didodecanoyl, n-C12:0) [periplasm] | several | - | WP_008858831.1 or WP_008858855.1 or WP_008860450.1 | -
PG140abcpp: Phosphatidylglycerol transport via ABC system (n-C14:0, periplasm) | ATP [cytosol] + H2O [cytosol] + Phosphatidylglycerol (ditetradecanoyl, n-C14:0) [cytosol] => ADP [cytosol] + H+ [cytosol] + Phosphate [cytosol] + Phosphatidylglycerol (ditetradecanoyl, n-C14:0) [periplasm] | several | - | WP_008858831.1 or WP_008858855.1 or WP_008860450.1 | -
PG160abcpp: Phosphatidylglycerol transport via ABC system (n-C16:0, periplasm) | ATP [cytosol] + H2O [cytosol] + Phosphatidylglycerol (dihexadecanoyl, n-C16:0) [cytosol] => ADP [cytosol] + H+ [cytosol] + Phosphate [cytosol] + Phosphatidylglycerol (dihexadecanoyl, n-C16:0) [periplasm] | several | - | WP_008858831.1 or WP_008858855.1 or WP_008860450.1 | -
PG161abcpp: Phosphatidylglycerol transport via ABC system (n-C16:1, periplasm) | ATP [cytosol] + H2O [cytosol] + Phosphatidylglycerol (dihexadec-9-enoyl, n-C16:1) [cytosol] => ADP [cytosol] + H+ [cytosol] + Phosphate [cytosol] + Phosphatidylglycerol (dihexadec-9-enoyl, n-C16:1) [periplasm] | several | - | WP_008858831.1 or WP_008858855.1 or WP_008860450.1 | -
PG181abcpp: Phosphatidylglycerol transport via ABC system (n-C18:1, periplasm) | ATP [cytosol] + H2O [cytosol] + Phosphatidylglycerol (dioctadec-11-enoyl, n-C18:1) [cytosol] => ADP [cytosol] + H+ [cytosol] + Phosphate [cytosol] + Phosphatidylglycerol (dioctadec-11-enoyl, n-C18:1) [periplasm] | several | - | WP_008858831.1 or WP_008858855.1 or WP_008860450.1 | -
PGP120abcpp: Phosphatidylglycerophosphate transport via ABC system (n-C12:0, periplasm) | ATP [cytosol] + H2O [cytosol] + Phosphatidylglycerophosphate (didodecanoyl, n-C12:0) [cytosol] => ADP [cytosol] + H+ [cytosol] + Phosphate [cytosol] + Phosphatidylglycerophosphate (didodecanoyl, n-C12:0) [periplasm] | several | - | WP_008858831.1 or WP_008858855.1 or WP_008860450.1 | -
PGP140abcpp: Phosphatidylglycerophosphate transport via ABC system (n-C14:0, periplasm) | ATP [cytosol] + H2O [cytosol] + Phosphatidylglycerophosphate (ditetradecanoyl, n-C14:0) [cytosol] => ADP [cytosol] + H+ [cytosol] + Phosphate [cytosol] + Phosphatidylglycerophosphate (ditetradecanoyl, n-C14:0) [periplasm] | several | - | WP_008858831.1 or WP_008858855.1 or WP_008860450.1 | -
PGP160abcpp: Phosphatidylglycerophosphate transport via ABC system (n-C16:0, periplasm) | ATP [cytosol] + H2O [cytosol] + Phosphatidylglycerophosphate (dihexadecanoyl, n-C16:0) [cytosol] => ADP [cytosol] + H+ [cytosol] + Phosphate [cytosol] + Phosphatidylglycerophosphate (dihexadecanoyl, n-C16:0) [periplasm] | several | - | WP_008858831.1 or WP_008858855.1 or WP_008860450.1 | -
PGP161abcpp: Phosphatidylglycerophosphate transport via ABC system (n-C16:1, periplasm) | ATP [cytosol] + H2O [cytosol] + Phosphatidylglycerophosphate (dihexadec-9-enoyl, n-C16:1) [cytosol] => ADP [cytosol] + H+ [cytosol] + Phosphate [cytosol] + Phosphatidylglycerophosphate (dihexadec-9-enoyl, n-C16:1) [periplasm] | several | - | WP_008858831.1 or WP_008858855.1 or WP_008860450.1 | -
PGP181abcpp: Phosphatidylglycerophosphate transport via ABC system (n-C18:1, periplasm) | ATP [cytosol] + H2O [cytosol] + Phosphatidylglycerophosphate (dioctadec-11-enoyl, n-C18:1) [cytosol] => ADP [cytosol] + H+ [cytosol] + Phosphate [cytosol] + Phosphatidylglycerophosphate (dioctadec-11-enoyl, n-C18:1) [periplasm] | several | - | WP_008858831.1 or WP_008858855.1 or WP_008860450.1 | -
PHEt2rpp: L-phenylalanine reversible transport via proton symport (periplasm) | H+ [periplasm] + L-Phenylalanine [periplasm] <=> H+ [cytosol] + L-Phenylalanine [cytosol] | several | - | WP_008859948.1 | -
PPAt4pp: Na+/Propionate symporter (periplasm) | Sodium [periplasm] + Propionate (n-C3:0) [periplasm] => Sodium [cytosol] + Propionate (n-C3:0) [cytosol] | several | - | WP_008859163.1 | -
PROt2rpp: L-proline reversible transport via proton symport (periplasm) | H+ [periplasm] + L-Proline [periplasm] <=> H+ [cytosol] + L-Proline [cytosol] | several | - | - | -
PROt4pp: Na+/Proline-L symporter (periplasm) | Sodium [periplasm] + L-Proline [periplasm] => Sodium [cytosol] + L-Proline [cytosol] | several | - | WP_008859163.1 | -
PTRCabcpp: Putrescine transport via ABC system (periplasm) | ATP [cytosol] + H2O [cytosol] + Putrescine [periplasm] => ADP [cytosol] + H+ [cytosol] + Phosphate [cytosol] + Putrescine [cytosol] | several | 3.6.3.31 | WP_008859617.1 | -
PTRCORNt7pp: Putrescine/ornithine antiporter (periplasm) | Ornithine [cytosol] + Putrescine [periplasm] <=> Putrescine [cytosol] + Ornithine [periplasm] | several | - | WP_008858704.1 | -
PTRCt2pp: Putrescine transport in via proton symport | H+ [periplasm] + Putrescine [periplasm] => H+ [cytosol] + Putrescine [cytosol] | several | - | WP_008858704.1 | -
PYDAMtpp: Pyridoxamine import | Pyridoxamine [periplasm] => Pyridoxamine [cytosol] | several | - | - | -
SALCHS4abcpp: Salmochelin S4 transport via ABC system periplasm | ATP [cytosol] + H2O [cytosol] + Salmochelin-S4 [cytosol] => ADP [cytosol] + H+ [cytosol] + Phosphate [cytosol] + Salmochelin-S4 [periplasm] | several | - | WP_008859714.1 | -
SERt2rpp: L-serine reversible transport via proton symport (periplasm) | H+ [periplasm] + L-Serine [periplasm] <=> H+ [cytosol] + L-Serine [cytosol] | several | - | - | -
SERt4pp: L-serine via sodium symport (periplasm) | Sodium [periplasm] + L-Serine [periplasm] => Sodium [cytosol] + L-Serine [cytosol] | several | - | WP_008859923.1 or WP_008860447.1 | -
TARTRDtpp: D Tartrate facilitated transport periplasm | D-tartrate [periplasm] <=> D-tartrate [cytosol] | several | - | - | -
TARTt2_3pp: D-tartrate transport via proton symport (3 H) (periplasm) | 3 H+ [periplasm] + D-tartrate [periplasm] => 3 H+ [cytosol] + D-tartrate [cytosol] | several | - | WP_008859635.1 | -
THRt2rpp: L-threonine reversible transport via proton symport (periplasm) | H+ [periplasm] + L-Threonine [periplasm] <=> H+ [cytosol] + L-Threonine [cytosol] | several | - | - | -
THRt4pp: L-threonine  via sodium symport (periplasm) | Sodium [periplasm] + L-Threonine [periplasm] => Sodium [cytosol] + L-Threonine [cytosol] | several | - | WP_008859923.1 or WP_008860447.1 | -
TYRt2rpp: L-tyrosine reversible transport via proton symport (periplasm) | H+ [periplasm] + L-Tyrosine [periplasm] <=> H+ [cytosol] + L-Tyrosine [cytosol] | several | - | WP_008859948.1 | -
URAt2pp: Uracil transport in via proton symport (periplasm) | H+ [periplasm] + Uracil [periplasm] => H+ [cytosol] + Uracil [cytosol] | several | - | uraA | -
XANt2pp: Xanthine transport in via proton symport (periplasm) | H+ [periplasm] + Xanthine [periplasm] => H+ [cytosol] + Xanthine [cytosol] | several | - | WP_008859018.1 | -
ARBt2rpp: L-arabinose transport via proton symport (periplasm) | L-Arabinose [periplasm] + H+ [periplasm] <=> L-Arabinose [cytosol] + H+ [cytosol] | several | - | - | -
ARBt3ipp: L-arabinose transport via proton antiport (periplasm) | L-Arabinose [cytosol] + H+ [periplasm] => H+ [cytosol] + L-Arabinose [periplasm] | several | - | WP_008859831.1 | -
ASO4rt2rpp: Arsenate reversible transport via symport (periplasm) | H+ [periplasm] + Arsenate [periplasm] <=> Arsenate [cytosol] + H+ [cytosol] | several | - | WP_008858936.1 | -
ASO4t4pp: Arsenate transporter via sodium antiport (periplasm) | Arsenate [cytosol] + Sodium [periplasm] => Sodium [cytosol] + Arsenate [periplasm] | several | - | WP_008859621.1 | -
GTHRDabc2pp: Glutathione export via ABC system (cytoplasm to periplasm) | ATP [cytosol] + Reduced glutathione [cytosol] + H2O [cytosol] => ADP [cytosol] + H+ [cytosol] + Phosphate [cytosol] + Reduced glutathione [periplasm] | several | - | WP_008859714.1 | -
GTHRDabcpp: Reduced glutathione via ABC system (periplasm) | ATP [cytosol] + H2O [cytosol] + Reduced glutathione [periplasm] => ADP [cytosol] + Reduced glutathione [cytosol] + H+ [cytosol] + Phosphate [cytosol] | several | - | - | -
LCTSt3ipp: Lactose transport via proton aniport (periplasm) | Lactose [cytosol] + H+ [periplasm] => H+ [cytosol] + Lactose [periplasm] | several | - | WP_008859831.1 | -
LCTStpp: Lactose transport via proton symport (periplasm) | H+ [periplasm] + Lactose [periplasm] <=> H+ [cytosol] + Lactose [cytosol] | several | - | - | -